SRR9221893.asm1 (Gibbons-Lab/2021_microbiome_course_data): Fructose and mannose metabolism
Organism: an organism or community that the file does not name
9 reactions and 8 genes.
The model file names no subsystems; reactions are grouped by the subsystem or pathway that their identifiers have in BiGG, VMH, KEGG or MetaCyc, so a group may be only a fragment of its pathway.

reaction | equation | compartment | EC | gene rule | PMID
A6PAG | ATP + D-Galactose => ADP + D-Galactose 6-phosphate + H+ | cytosol | - | k79_66_24 | -
A6PAG2 | ATP + Beta D-Galactose => ADP + D-Galactose 6-phosphate + H+ | cytosol | - | k79_66_24 | -
ABFPT2 | ATP + Beta-D-fructose => ADP + D-Fructose 6-phosphate + H+ | cytosol | - | - | -
CD6P | CTP + D-Fructose 6-phosphate => CDP + D-Fructose 1,6-bisphosphate + H+ | cytosol | - | k79_66_84 | -
ID6P | D-Fructose 6-phosphate + ITP => D-Fructose 1,6-bisphosphate + H+ + IDP | cytosol | - | k79_66_84 | -
UTP:D-fructose-6-phosphate 1-phosphotransferase EC:2.7.1.11 | D-Fructose 6-phosphate + UTP => D-Fructose 1,6-bisphosphate + H+ + UDP | cytosol | - | k79_66_84 | -
D Fructose 1 phosphate D glyceraldehyde 3 phosphate lyase | D-Fructose 1-phosphate <=> Dihydroxyacetone phosphate + D-Glyceraldehyde | cytosol | 4.1.2.13 | k79_69_13 or k79_80_23 | -
Mannose 1 phosphate guanylyltransferase | GTP + H+ + D-Mannose 1-phosphate => GDP-D-mannose + Diphosphate | cytosol | 2.7.7.13 | k79_54_19 or k79_72_2 or k79_72_8 | -
D sorbitol dehydrogenase  D fructose producing | NAD+ + D-Sorbitol => D-Fructose + H+ + NADH | cytosol | 1.1.1.14, 1.1.1.15 | k79_11_50 | -